One subsystem of L_lactis_fbc (behzadk/ParaGEM), a genome-scale metabolic model of an organism or community that the file does not name: 16 reactions and 6 genes.
The model file names no subsystems; reactions are grouped by the subsystem or pathway that their identifiers have in BiGG, VMH, KEGG or MetaCyc, so a group may be only a fragment of its pathway.

1. Acetyl-CoA C-acyltransferase (decanoyl-CoA) (r), EC 2.3.1.9
   3-Oxododecanoyl-CoA + CoA => Acetyl-CoA + Decanoyl-CoA (n-C10:0CoA)  (cytosol)
   Genes: AAK05881_1

2. Acetyl-CoA C-acetyltransferase, EC 2.3.1.9
   2 Acetyl-CoA <=> Acetoacetyl-CoA + CoA  (cytosol)
   Genes: AAK05669_1 or AAK05881_1

3. Acetyl-CoA C-acyltransferase (butanoyl-CoA) (r), EC 2.3.1.9
   Acetyl-CoA + Butanoyl-CoA <=> 3-Oxohexanoyl-CoA + CoA  (cytosol)
   Genes: AAK05669_1 or AAK05881_1

4. Acetyl-CoA C-acyltransferase (hexanoyl-CoA) (r), EC 2.3.1.9
   Acetyl-CoA + Hexanoyl-CoA (n-C6:0CoA) <=> 3-Oxooctanoyl-CoA + CoA  (cytosol)
   Genes: AAK05881_1

5. Acetyl-CoA C-acyltransferase (octanoyl-CoA) (r), EC 2.3.1.9
   Acetyl-CoA + Octanoyl-CoA (n-C8:0CoA) <=> 3-Oxodecanoyl-CoA + CoA  (cytosol)
   Genes: AAK05881_1

6. Acetyl-CoA C-acyltransferase (dodecanoyl-CoA) (r), EC 2.3.1.9
   Acetyl-CoA + Dodecanoyl-CoA (n-C12:0CoA) <=> 3-Oxotetradecanoyl-CoA + CoA  (cytosol)
   Genes: AAK05881_1

7. Acetyl-CoA C-acyltransferase (tetradecanoyl-CoA) (r), EC 2.3.1.9
   Acetyl-CoA + Tetradecanoyl-CoA (n-C14:0CoA) <=> 3-Oxohexadecanoyl-CoA + CoA  (cytosol)
   Genes: AAK05881_1

8. Acetyl-CoA carboxylase, EC 6.4.1.2
   Acetyl-CoA + ATP + Bicarbonate => ADP + H+ + Malonyl-CoA + Phosphate  (cytosol)

9. Malonyl-CoA-ACP transacylase, EC 2.3.1.86
   Acyl carrier protein + Malonyl-CoA <=> CoA + Malonyl-[acyl-carrier protein]  (cytosol)
   Genes: AAK04870_1 and AAK04871_1

10. Beta-ketoacyl-ACP synthase, EC 2.3.1.86
   Acetyl-ACP + H+ + Malonyl-[acyl-carrier protein] => Acyl carrier protein + Acetoacetyl-ACP + CO2  (cytosol)
   Genes: AAK04873_1

11. Acetyl-CoA ACP transacylase, EC 2.3.1.86
   Acyl carrier protein + Acetyl-CoA <=> Acetyl-ACP + CoA  (cytosol)
   Genes: AAK04869_1 and AAK04870_1

12. Beta-ketoacyl-ACP synthase (2), EC 2.3.1.180
   Acetyl-CoA + H+ + Malonyl-[acyl-carrier protein] => Acetoacetyl-ACP + CO2 + CoA  (cytosol)
   Genes: AAK04869_1

13. Malonyl-ACP decarboxylase, EC 4.1.1.87
   H+ + Malonyl-[acyl-carrier protein] => Acetyl-ACP + CO2  (cytosol)
   Genes: AAK04873_1

14. Acyl-CoA dehydrogenase (decanoyl-CoA), EC 1.3.99.3
   Decanoyl-CoA (n-C10:0CoA) + FAD <=> Trans-Dec-2-enoyl-CoA + FADH2  (cytosol)

15. Acyl-CoA dehydrogenase (octadecanoyl-CoA)
   FAD + Stearoyl-CoA (n-C18:0CoA) <=> FADH2 + Trans-Octadec-2-enoyl-CoA  (cytosol)

16. 3-cis-2-trans-enoyl-CoA isomerase, EC 5.3.3.8
   Octadecenoyl-CoA (n-C18:1CoA) <=> Trans-Octadec-2-enoyl-CoA  (cytosol)

Subsystem: Membrane Lipid Metabolism